AGORA 1.03 Corynebacterium durum F0235: Pentose phosphate pathway
Organism: Corynebacterium durum F0235
18 reactions and 17 genes.

1. Deoxyribokinase (DRBK), EC 2.7.1.15
   ATP + 2-deoxy-D-ribose → 2-deoxy-D-ribose 5-phosphate(2-) + ADP + proton  (cytosol)
   Genes: g.29106.CDS.1056

2. 2-Deoxy-D-ribose-5-phosphate acetaldehyde-lyase (DRPAr)
   2-deoxy-D-ribose 5-phosphate(2-) ⇌ acetaldehyde + Glyceraldehyde 3-phosphate  (cytosol)
   Genes: g.29106.CDS.364 or g.29106.CDS.2152

3. Transaldolase (TALA), EC 2.2.1.2
   Glyceraldehyde 3-phosphate + Sedoheptulose 7-phosphate ⇌ D-Erythrose 4-phosphate + D-Fructose 6-phosphate  (cytosol)
   Genes: 1035195.3.peg.971

4. Sedoheptulose 1,7-bisphosphate D-glyceraldehyde-3-phosphate-lyase (FBA3), EC 4.1.2, 4.1.2.13
   Sedoheptulose 1,7-bisphosphate ⇌ Dihydroxyacetone phosphate + D-Erythrose 4-phosphate  (cytosol)
   Genes: g.29106.CDS.2311

5. Transketolase (TKT2), EC 2.2.1.1
   D-Erythrose 4-phosphate + D-xylulose 5-phosphate(2-) ⇌ D-Fructose 6-phosphate + Glyceraldehyde 3-phosphate  (cytosol)
   Genes: 1035195.3.peg.972

6. Transketolase (TKT1), EC 2.2.1.1
   alpha-D-Ribose 5-phosphate + D-xylulose 5-phosphate(2-) ⇌ Glyceraldehyde 3-phosphate + Sedoheptulose 7-phosphate  (cytosol)
   Genes: 1035195.3.peg.972

7. ATPSedoheptulose 7-phosphate 1-phosphotransferase (PFK_3), EC 2.7.1, 2.7.1.11
   ATP + Sedoheptulose 7-phosphate → ADP + proton + Sedoheptulose 1,7-bisphosphate  (cytosol)
   Genes: g.29106.CDS.230

8. beta-D-Glucose-6-phosphateNADP+ 1-oxoreductase (G6PBDH), EC 1.1.1.363, 1.1.1.49
   beta-D-glucose 6-phosphate + Nicotinamide adenine dinucleotide phosphate ⇌ 6-phospho-D-glucono-1,5-lactone + proton + Nicotinamide adenine dinucleotide phosphate - reduced  (cytosol)
   Genes: 1035195.3.peg.970

9. Glucose 6-Phosphate Dehydrogenase (G6PDH2r), EC 1.1.1.363, 1.1.1.49
   D-Glucose 6-phosphate + Nicotinamide adenine dinucleotide phosphate ⇌ 6-phospho-D-glucono-1,5-lactone + proton + Nicotinamide adenine dinucleotide phosphate - reduced  (cytosol)
   Genes: 1035195.3.peg.970

10. 6-Phosphogluconolactonase (PGL), EC 3.1.1.31
   6-phospho-D-glucono-1,5-lactone + Water → 6-Phospho-D-gluconate + proton  (cytosol)
   Genes: 1035195.3.peg.968

11. Phosphogluconate Dehydrogenase (GND), EC 1.1.1.351, 1.1.1.44
   6-Phospho-D-gluconate + Nicotinamide adenine dinucleotide phosphate → carbon dioxide + Nicotinamide adenine dinucleotide phosphate - reduced + D-ribulose 5-phosphate(2-)  (cytosol)
   Genes: 1035195.3.peg.1097

12. Ribulose 5-Phosphate 3-Epimerase (RPE), EC 5.1.3.1
   D-ribulose 5-phosphate(2-) ⇌ D-xylulose 5-phosphate(2-)  (cytosol)
   Genes: g.29106.CDS.979 or g.29106.CDS.526

13. Ribose-5-Phosphate Isomerase (RPI), EC 5.3.1.6
   alpha-D-Ribose 5-phosphate ⇌ D-ribulose 5-phosphate(2-)  (cytosol)
   Genes: 1035195.3.peg.1768

14. phosphogluconate dehydrogenase, NAD-dependent (GND2)
   6-Phospho-D-gluconate + Nicotinamide adenine dinucleotide → carbon dioxide + Nicotinamide adenine dinucleotide - reduced + D-ribulose 5-phosphate(2-)  (cytosol)
   Genes: g.29106.CDS.1139

15. gluconokinase (GNK), EC 2.7.1.12
   ATP + D-gluconate → 6-Phospho-D-gluconate + ADP + proton  (cytosol)
   Genes: g.29106.CDS.292 or g.29106.CDS.292

16. Ribokinase (RBK), EC 2.7.1.15
   ATP + D-ribose → ADP + proton + alpha-D-Ribose 5-phosphate  (cytosol)
   Genes: g.29106.CDS.1056

17. Phosphoribosylpyrophosphate Synthetase (PRPPS), EC 2.7.6.1
   ATP + alpha-D-Ribose 5-phosphate ⇌ AMP + proton + 5-Phospho-alpha-D-ribose 1-diphosphate  (cytosol)
   Genes: g.29106.CDS.624

18. D-Ribulokinase (RBK_D)
   ATP + D-ribulose → ADP + proton + D-ribulose 5-phosphate(2-)  (cytosol)
   Genes: g.29106.CDS.1937

Genes: g.29106.CDS.1056, g.29106.CDS.364, g.29106.CDS.2152, g.29106.CDS.2311, 1035195.3.peg.970, 1035195.3.peg.1097, g.29106.CDS.1139, g.29106.CDS.292, g.29106.CDS.230, 1035195.3.peg.968, g.29106.CDS.624, g.29106.CDS.1937, g.29106.CDS.979, g.29106.CDS.526, 1035195.3.peg.1768, 1035195.3.peg.971, 1035195.3.peg.972